GCA_000018045.1 (dienerlab/2026_strain_course): tetracenomycin C biosynthesis
Organism: an organism or community that the file does not name
3 reactions and 3 genes.

reaction | equation | compartment | EC | gene rule | PMID
rxn00174_c0: malonyl-CoA carboxy-lyase (acetyl-CoA-forming) | H+ + Malonyl-CoA → CO2 + Acetyl-CoA | cytosol | 4.1.1.9 | CP000822_1_1628 or CP000822_1_3961 or CP000822_1_983 | -
rxn03674_c0: Methylmalonyl-CoA carboxy-lyase | Methylmalonyl-CoA → CO2 + Propionyl-CoA | cytosol | 4.1.1.9 | CP000822_1_1628 or CP000822_1_3961 or CP000822_1_983 | -
rxn15539_c0: methylmalonyl-CoA carboxy-lyase | H+ + L-methylmalonyl-CoA → CO2 + Propionyl-CoA | cytosol | 4.1.1.9 | CP000822_1_1628 or CP000822_1_3961 or CP000822_1_983 | -

Genes: CP000822_1_1628, CP000822_1_3961, CP000822_1_983